Phenylalanine, tyrosine and tryptophan biosynthesis in Gardnerella vaginalis
Subsystem of 2702.336 (emmamglass/bacterialvaginosis_interactions), a genome-scale metabolic model of Gardnerella vaginalis. It holds 16 reactions and 14 genes.
The model file names no subsystems; reactions are grouped by the subsystem or pathway that their identifiers have in BiGG, VMH, KEGG or MetaCyc, so a group may be only a fragment of its pathway.
Identifiers like gva:HMPREF0424_0911 are KEGG genes, often of other species, which seem to stand in for this genome's matching genes.

1. Shikimate 5-Dehydrogenase, EC 1.1.1.25, 1.1.1.282
   NADP + Shikimate <-> NADPH + H+ + 3-Dehydroshikimate  (cytosol)
   Genes: gva:HMPREF0424_0911 or ptp:RCA23_c30470

2. 3-DEHYDROQUINATE-DEHYDRATASE-RXN, EC 4.2.1.10
   5-Dehydroquinate <-> H2O + 3-Dehydroshikimate  (cytosol)
   Genes: gva:HMPREF0424_0381

3. L-Arogenate hydro-lyase (decarboxylating), EC 4.2.1.51, 4.2.1.91
   Pretyrosine + H+ -> L-Phenylalanine + H2O + CO2  (cytosol)
   Genes: gva:HMPREF0424_0482 or vfi:VF_1270 or bbay:A4V04_08065

4. ATP:shikimate 3-phosphotransferase, EC 2.7.1.71
   ATP + Shikimate <-> ADP + H+ + 3-phosphoshikimate  (cytosol)
   Genes: gva:HMPREF0424_0380

5. 3-Phosphoshikimate 1-Carboxyvinyltransferase, EC 2.5.1.19
   Phosphoenolpyruvate + 3-phosphoshikimate -> 5-O--1-Carboxyvinyl-3-phosphoshikimate + Phosphate  (cytosol)
   Genes: gva:HMPREF0424_0622

6. Chorismate Synthase, EC 4.2.3.5
   5-O--1-Carboxyvinyl-3-phosphoshikimate -> Phosphate + Chorismate  (cytosol)
   Genes: gva:HMPREF0424_0379

7. Chorismate Mutase, EC 5.4.99.5
   Chorismate -> Prephenate  (cytosol)
   Genes: gva:HMPREF0424_0482 or gva:HMPREF0424_0113

8. Prephenate Dehydrogenase, EC 1.3.1.12
   NAD + Prephenate -> NADH + CO2 + p-hydroxyphenylpyruvate  (cytosol)
   Genes: gva:HMPREF0424_0483

9. Prephenate Dehydratase, EC 4.2.1.51, 4.2.1.91
   H+ + Prephenate -> Phenylpyruvate + H2O + CO2  (cytosol)
   Genes: gva:HMPREF0424_0482 or vfi:VF_1270 or bbay:A4V04_08065

10. ANPRT, EC 2.4.2.18
   Anthranilate + PRPP -> N-5-phosphoribosyl-anthranilate + PPi + H+  (cytosol)
   Genes: daa:AKL17_1428

11. N-(5-Phospho-beta-D-ribosyl)anthranilate ketol-isomerase, EC 5.3.1.24
   N-5-phosphoribosyl-anthranilate <-> 1-(2-carboxyphenylamino)-1-deoxyribulose 5-phosphate  (cytosol)

12. 1-(2-Carboxyphenylamino)-1-Deoxy-D-Ribulose-5-Phosphate Carboxy-Lyase(Cyclizing), EC 4.1.1.48
   1-(2-carboxyphenylamino)-1-deoxyribulose 5-phosphate + H+ -> H2O + CO2 + Indoleglycerol phosphate  (cytosol)

13. (1S,2R)-1-C-(Indol-3-Yl)Glycerol 3-Phosphate D-Glyceraldehyde-3-Phosphate-Lyase, EC 4.1.2.8, 4.2.1.20
   Indoleglycerol phosphate <-> indol + Glyceraldehyde3-phosphate  (cytosol)
   Genes: gva:HMPREF0424_1349

14. L-Serine hydro-lyase (adding indoleglycerol-phosphate), EC 4.2.1.122, 4.2.1.20
   L-Serine + indol -> L-Tryptophan + H2O  (cytosol)
   Genes: gva:HMPREF0424_1349

15. Dahpsyn-Rxn.N, EC 2.5.1.54, 4.1.2.15
   H2O + Phosphoenolpyruvate + D-Erythrose4-phosphate -> Phosphate + DAHP  (cytosol)
   Genes: gva:HMPREF0424_0218

16. 3-Dehydroquinate-Synthase-Rxn.D, EC 4.2.3.4
   DAHP -> 5-Dehydroquinate + Phosphate  (cytosol)
   Genes: gva:HMPREF0424_0380

Genes: gva:HMPREF0424_0911, ptp:RCA23_c30470, gva:HMPREF0424_0483, gva:HMPREF0424_0622, gva:HMPREF0424_0482, vfi:VF_1270, bbay:A4V04_08065, gva:HMPREF0424_0113, gva:HMPREF0424_0380, daa:AKL17_1428, gva:HMPREF0424_1349, gva:HMPREF0424_0381, gva:HMPREF0424_0379, gva:HMPREF0424_0218